# Lipoic acid metabolism - Candidatus Palibaumannia cicadellinicola BGSS
KEGG pathway bcib00785
Organism: Candidatus Palibaumannia cicadellinicola BGSS (Prokaryotes > Bacteria > other Gammaproteobacteria > Palibaumannia)
Genes are placed on KEGG's reference pathway by orthology. The organism may not use every step.
Only part of this genome's gene assignments is listed here.
Class: Metabolism > Metabolism of cofactors and vitamins

[Pyruvate oxidation, pyruvate => acetyl-CoA (module M00307, complete in this genome)]
1) Pyruvate + Thiamin diphosphate => 2-(alpha-Hydroxyethyl)thiamine diphosphate. Pyruvate + Thiamin diphosphate <=> 2-(alpha-Hydroxyethyl)thiamine diphosphate + CO2 (R00014, EC 1.2.4.1). Catalysed by pyruvate dehydrogenase E1 component: IM45_1121.
2) 2-(alpha-Hydroxyethyl)thiamine diphosphate + Enzyme N6-(lipoyl)lysine <=> [Dihydrolipoyllysine-residue acetyltransferase] S-acetyldihydrolipoyllysine + Thiamin diphosphate (R03270, EC 1.2.4.1). Catalysed by pyruvate dehydrogenase E1 component: IM45_1121.
3) [Dihydrolipoyllysine-residue acetyltransferase] S-acetyldihydrolipoyllysine => Acetyl-CoA + Enzyme N6-(dihydrolipoyl)lysine. Acetyl-CoA + Enzyme N6-(dihydrolipoyl)lysine <=> CoA + [Dihydrolipoyllysine-residue acetyltransferase] S-acetyldihydrolipoyllysine (R02569, EC 2.3.1.12). Catalysed by pyruvate dehydrogenase E2 component (dihydrolipoyllysine-residue acetyltransferase): IM45_1119.
- Alternative to steps 1-3: Pyruvate => Acetyl-CoA. Pyruvate + CoA + NAD+ <=> Acetyl-CoA + CO2 + NADH + H+ (R00209, EC 1.2.1.104). Catalysed by pyruvate dehydrogenase E1 component: IM45_1121; dihydrolipoyl dehydrogenase: IM45_1117; pyruvate dehydrogenase E2 component (dihydrolipoyllysine-residue acetyltransferase): IM45_1119. Alternatively: 2 Reduced ferredoxin + Acetyl-CoA + CO2 + 2 H+ <=> 2 Oxidized ferredoxin + Pyruvate + CoA (R01196, EC 1.2.7.1). Catalysed by pyruvate-ferredoxin/flavodoxin oxidoreductase: IM45_935. Alternatively: Pyruvate + CoA + Oxidized flavodoxin <=> Acetyl-CoA + CO2 + Reduced flavodoxin (R10866, EC 1.2.8.1). Catalysed by pyruvate-ferredoxin/flavodoxin oxidoreductase: IM45_935.
4) Enzyme N6-(dihydrolipoyl)lysine <=> Enzyme N6-(lipoyl)lysine. Enzyme N6-(dihydrolipoyl)lysine + NAD+ <=> Enzyme N6-(lipoyl)lysine + NADH + H+ (R07618, EC 1.8.1.4). Catalysed by dihydrolipoyl dehydrogenase: IM45_1117.

[Lipoic acid biosynthesis, plants and bacteria, octanoyl-ACP => dihydrolipoyl-E2/H (module M00881, complete in this genome)]
1) Octanoyl-[acp] => [Lipoyl-carrier protein E2]-N6-octanoyl-L-lysine. Octanoyl-[acp] + Lipoyl-carrier protein E2 <=> [Lipoyl-carrier protein E2]-N6-octanoyl-L-lysine + Acyl-carrier protein (R12427, EC 2.3.1.181). Catalysed by lipoyl(octanoyl) transferase: ipoyl(octanoyl) (IM45_545).
2) [Lipoyl-carrier protein E2]-N6-octanoyl-L-lysine => Enzyme N6-(dihydrolipoyl)lysine. [Lipoyl-carrier protein E2]-N6-octanoyl-L-lysine + [Fe-S] cluster scaffold protein carrying a [4Fe-4S]2+ cluster + 2 S-Adenosyl-L-methionine + 2 Reduced [2Fe-2S] ferredoxin + 8 H+ <=> Enzyme N6-(dihydrolipoyl)lysine + [Fe-S] cluster scaffold protein + 2 Hydrogen sulfide + 4 Fe2+ + 2 L-Methionine + 2 5'-Deoxyadenosine + 2 Oxidized [2Fe-2S] ferredoxin (R12423, EC 2.8.1.8). Catalysed by lipoyl synthase: IM45_547.
3) From the substrate of step 1: Octanoyl-[acp] => [Glycine cleavage system H]-N6-octanoyl-L-lysine. Octanoyl-[acp] + Glycine cleavage system H <=> [Glycine cleavage system H]-N6-octanoyl-L-lysine + Acyl-carrier protein (R12428, EC 2.3.1.181). Catalysed by lipoyl(octanoyl) transferase: ipoyl(octanoyl).
4) [Glycine cleavage system H]-N6-octanoyl-L-lysine => Dihydrolipoylprotein. [Glycine cleavage system H]-N6-octanoyl-L-lysine + [Fe-S] cluster scaffold protein carrying a [4Fe-4S]2+ cluster + 2 S-Adenosyl-L-methionine + 2 Reduced [2Fe-2S] ferredoxin + 8 H+ <=> Dihydrolipoylprotein + [Fe-S] cluster scaffold protein + 2 Hydrogen sulfide + 4 Fe2+ + 2 L-Methionine + 2 5'-Deoxyadenosine + 2 Oxidized [2Fe-2S] ferredoxin (R12424, EC 2.8.1.8). Catalysed by lipoyl synthase: IM45_547.

[Further reactions]
- Dihydrolipoylprotein <=> Lipoylprotein. Dihydrolipoylprotein + NAD+ <=> Lipoylprotein + NADH + H+ (R03815, EC 1.8.1.4). Catalysed by dihydrolipoyl dehydrogenase: IM45_1117.

[Modules complete in this genome]
- Pyruvate oxidation, pyruvate => acetyl-CoA (M00307)
- Lipoic acid biosynthesis, plants and bacteria, octanoyl-ACP => dihydrolipoyl-E2/H (M00881)
